A KEGG organism pathway
Organism: Chlamydia psittaci 01DC12 (Prokaryotes > Bacteria > Chlamydiota > Chlamydia)
Projected from a reference pathway through KEGG orthologs, so not all of it need apply to this organism.

## Reaction sequence 1 (genes listed for only part of it)
1) D-Ribulose 5-phosphate <=> D-Arabinose 5-phosphate. D-Arabinose 5-phosphate <=> D-Ribulose 5-phosphate (R01530, EC 5.3.1.13). Catalysed by arabinose-5-phosphate isomerase: BN356_2271.
2) D-Arabinose 5-phosphate => 3-Deoxy-D-manno-octulosonate 8-phosphate. 3-Deoxy-D-manno-octulosonate 8-phosphate + Orthophosphate <=> Phosphoenolpyruvate + D-Arabinose 5-phosphate + H2O (R03254, EC 2.5.1.55). Catalysed by 2-dehydro-3-deoxyphosphooctonate aldolase (KDO 8-P synthase): kdsA (BN356_0211).
3) 3-Deoxy-D-manno-octulosonate 8-phosphate => 3-Deoxy-D-manno-octulosonate. Reaction R03350. No gene is listed for this step.
4) 3-Deoxy-D-manno-octulosonate => CMP-3-deoxy-D-manno-octulosonate. CTP + 3-Deoxy-D-manno-octulosonate <=> Diphosphate + CMP-3-deoxy-D-manno-octulosonate (R03351, EC 2.7.7.38). Catalysed by 3-deoxy-manno-octulosonate cytidylyltransferase (CMP-KDO synthetase): BN356_5841.

## Further reactions
  N-Acetyl-alpha-D-glucosamine 1-phosphate => UDP-N-acetyl-alpha-D-glucosamine. UTP + N-Acetyl-alpha-D-glucosamine 1-phosphate <=> Diphosphate + UDP-N-acetyl-alpha-D-glucosamine (R00416, EC 2.7.7.23). Catalysed by UDP-N-acetylglucosamine/UDP-N-acetylgalactosamine diphosphorylase: BN356_9001.

The pathway described above: O-Antigen nucleotide sugar biosynthesis - Chlamydia psittaci 01DC12
KEGG pathway cpsd00541
Class: Metabolism > Glycan biosynthesis and metabolism
